One subsystem of AGORA2 Cutibacterium acnes HL110PA3, a genome-scale metabolic model of Cutibacterium acnes HL110PA3, version 2.01: 17 reactions and 16 genes.

1. 1-deoxy-D-xylulose 5-phosphate synthase, EC 4.1.3.37
   Glyceraldehyde 3-phosphate + proton + Pyruvate → Carbon dioxide + 1-deoxy-D-xylulose 5-phosphate  (cytosol)
   Genes: 765079.3.1829.peg

2. 1-deoxy-D-xylulose reductoisomerase, reversible, EC 1.1.1.267
   1-deoxy-D-xylulose 5-phosphate + proton + Nicotinamide adenine dinucleotide phosphate - reduced ⇌ 2-C-methyl-D-erythritol 4-phosphate + Nicotinamide adenine dinucleotide phosphate  (cytosol)
   Genes: HMPREF9577_RS05135 or WP_002514322.1

3. 2-C-methyl-D-erythritol 4-phosphate cytidylyltransferase, EC 2.7.7.60
   2-C-methyl-D-erythritol 4-phosphate + CTP + proton → 4-(cytidine 5-diphospho)-2-C-methyl-D-erythritol + Diphosphate  (cytosol)
   Genes: WP_002513081.1 or HMPREF9577_RS07605

4. 4-(cytidine 5-diphospho)-2-C-methyl-D-erythritol kinase, EC 2.7.1.148
   4-(cytidine 5-diphospho)-2-C-methyl-D-erythritol + ATP → 2-phospho-4-(cytidine 5-diphospho)-2-C-methyl-D-erythritol + ADP + proton  (cytosol)
   Genes: HMPREF9577_RS06740

5. 2-C-methyl-D-erythritol 2,4-cyclodiphosphate synthase, EC 4.6.1.12
   2-phospho-4-(cytidine 5-diphospho)-2-C-methyl-D-erythritol → 2-C-methyl-D-erythritol 2,4-cyclodiphosphate + CMP  (cytosol)
   Genes: HMPREF9577_RS07600 or WP_032496488.1

6. 2C-methyl-D-erythritol 2,4 cyclodiphosphate dehydratase, EC 1.17.7.1
   2-C-methyl-D-erythritol 2,4-cyclodiphosphate + Nicotinamide adenine dinucleotide - reduced → 1-hydroxy-2-methyl-2-(E)-butenyl 4-diphosphate + Water + Nicotinamide adenine dinucleotide  (cytosol)
   Genes: HMPREF9577_RS05105

7. 1-hydroxy-2-methyl-2-(E)-butenyl 4-diphosphate reductase (dmpp), EC 1.17.1.2
   1-hydroxy-2-methyl-2-(E)-butenyl 4-diphosphate + proton + Nicotinamide adenine dinucleotide - reduced → Dimethylallyl diphosphate + Water + Nicotinamide adenine dinucleotide  (cytosol)
   Genes: WP_002521968.1 or HMPREF9577_RS00540

8. 4-hydroxy-3-methylbut-2-enyl diphosphate reductase (NADP), reversible, EC 1.17.1.2
   1-hydroxy-2-methyl-2-(E)-butenyl 4-diphosphate + proton + Nicotinamide adenine dinucleotide phosphate - reduced ⇌ Dimethylallyl diphosphate + Water + Nicotinamide adenine dinucleotide phosphate  (cytosol)
   Genes: HMPREF9577_RS00540 or WP_002521968.1

9. dimethylallyl-diphosphate:leachianone-G 2-dimethylallyltransferase
   Dimethylallyl diphosphate + Leachianone G ⇌ Diphosphate + Sophoraflavanone G  (cytosol)
   Genes: HMPREF9577_RS02390 or WP_002513699.1

10. dimethylallyl-diphosphate:naringenin 8-dimethylallyltransferase
   Dimethylallyl diphosphate + Naringenin ⇌ Flavaprenin + Diphosphate  (cytosol)
   Genes: WP_002514946.1 or HMPREF9577_RS09865

11. 1-hydroxy-2-methyl-2-(E)-butenyl 4-diphosphate reductase (ipdp), EC 1.17.1.2
   1-hydroxy-2-methyl-2-(E)-butenyl 4-diphosphate + proton + Nicotinamide adenine dinucleotide - reduced → Water + Isopentenyl diphosphate + Nicotinamide adenine dinucleotide  (cytosol)
   Genes: WP_002521968.1 or HMPREF9577_RS00540

12. geranylgeranyltranstransferase, EC 2.5.1.81
   2-trans,6-trans,10-trans-geranylgeranyl diphosphate(3-) + Isopentenyl diphosphate → all-trans-Pentaprenyl diphosphate + Diphosphate  (cytosol)
   Genes: HMPREF9577_RS09990

13. trans-pentaprenyltranstransferase, EC 2.5.1.90
   Isopentenyl diphosphate + all-trans-Pentaprenyl diphosphate → all-trans-Hexaprenyl diphosphate + Diphosphate  (cytosol)
   Genes: HMPREF9577_RS09990

14. trans-hexaprenyltranstransferase, EC 2.5.1.30
   all-trans-Hexaprenyl diphosphate + Isopentenyl diphosphate → all-trans-Heptaprenyl diphosphate + Diphosphate  (cytosol)
   Genes: HMPREF9577_RS09990

15. all-trans-Heptaprenyltransferase, EC 2.5.1.90
   all-trans-Heptaprenyl diphosphate + Isopentenyl diphosphate → all-trans-Octaprenyl diphosphate + Diphosphate  (cytosol)
   Genes: HMPREF9577_RS09990

16. All-trans-Octaprenyltransferase
   Isopentenyl diphosphate + all-trans-Octaprenyl diphosphate → all-trans-Nonaprenyl diphosphate; solanesyl diphosphate + Diphosphate  (cytosol)
   Genes: HMPREF9577_RS09990

17. isopentenyl-diphosphateNAD(P)+ oxidoreductase, EC 1.17.1.2
   1-hydroxy-2-methyl-2-(E)-butenyl 4-diphosphate + proton + Nicotinamide adenine dinucleotide phosphate - reduced → Water + Isopentenyl diphosphate + Nicotinamide adenine dinucleotide phosphate  (cytosol)
   Genes: WP_002521968.1 or HMPREF9577_RS00540

Genes: HMPREF9577_RS06740, WP_002521968.1, HMPREF9577_RS00540, HMPREF9577_RS05135, WP_002514322.1, 765079.3.1829.peg, HMPREF9577_RS09990, HMPREF9577_RS02390, WP_002513699.1, HMPREF9577_RS05105, HMPREF9577_RS07600, WP_032496488.1, WP_002513081.1, HMPREF9577_RS07605, WP_002514946.1, HMPREF9577_RS09865

Subsystem: Terpenoid backbone biosynthesis